# De Novo Triacylglycerol Biosynthesis TG(22:0/15:0/i-13:0) (SMP0102505, PW103545)

Organism: Mus musculus
Category: Metabolic
Propagated by homology from PW036993

## Description
A triglyceride (TG, triacylglycerol, TAG, or triacylglyceride) is an ester derived from glycerol and three fatty acids. Triglycerides are the main constituents of body fat in humans and other animals, as well as vegetable fat. They are also present in the blood to enable the bidirectional transference of adipose fat and blood glucose from the liver, and are a major component of human skin oils (Wikipedia). De novo biosynthesis of triglycerides is also known as the phosphatidic acid pathway, and it is mainly associated with the liver and adipose tissue. All membrane-localized enzymes are coloured dark green in the image. First, dihydroxyacetone phosphate (or glycerone phosphate) from glycolysis is used by the cytosolic enzyme glycerol-3-phosphate dehydrogenase [NAD(+)] to synthesize sn-glycerol 3-phosphate. Second, the mitochondrial outer membrane enzyme glycerol-3-phosphate acyltransferase esterifies an acyl-group to the sn-1 position of sn-glycerol 3-phosphate to form 1-acyl-sn-glycerol 3-phosphate (lysophosphatidic acid or LPA). The next three steps are localized to the endoplasmic reticulum membrane. The enzyme 1-acyl-sn-glycerol-3-phosphate acyltransferase converts LPA into phosphatidic acid (1,2-diacyl-sn-glycerol 3-phosphate) by esterifying an acyl-group to the sn-2 position of the glycerol backbone. Next, magnesium-dependent phosphatidate phosphatase catalyzes the conversion of phosphatidic acid into diacylglycerol. Last, the enzyme diacylglycerol O-acyltransferase synthesizes triacylglycerol from diacylglycerol and a fatty acyl-CoA.

## Proteins
Diacylglycerol O-acyltransferase 1 (Dgat1, Q9Z2A7); Glycerol-3-phosphate acyltransferase 1, mitochondrial (Gpam, Q61586); Phosphatidate phosphatase LPIN1 (Lpin1, Q91ZP3); 1-acyl-sn-glycerol-3-phosphate acyltransferase beta (Agpat2, Q8K3K7); Glycerol-3-phosphate dehydrogenase [NAD(+)], cytoplasmic (Gpd1, P13707)

## Metabolites
Coenzyme A; DG(22:0/15:0/0:0); Dihydroxyacetone phosphate; Docosanoyl-CoA; Glycerol 3-phosphate; Hydrogen Ion; Isotridecanoyl-CoA; LPA(22:0/0:0); NAD; NADH; PA(22:0/15:0); Pentadecanoyl-CoA; Phosphate; TG(22:0/15:0/i-13:0); Water

## Reactions
1. NADH + Dihydroxyacetone phosphate + Hydrogen Ion => NAD + Glycerol 3-phosphate; catalyst: Glycerol-3-phosphate dehydrogenase [NAD(+)], cytoplasmic (Gpd1)
2. Docosanoyl-CoA + Glycerol 3-phosphate => Coenzyme A + LPA(22:0/0:0); catalyst: Glycerol-3-phosphate acyltransferase 1, mitochondrial (Gpam)
3. Transport: LPA(22:0/0:0) [Mitochondrial Outer Membrane] => LPA(22:0/0:0) [Endoplasmic Reticulum Membrane]
4. Pentadecanoyl-CoA + LPA(22:0/0:0) => Coenzyme A + PA(22:0/15:0); catalyst: 1-acyl-sn-glycerol-3-phosphate acyltransferase beta (Agpat2)
5. Water + PA(22:0/15:0) => DG(22:0/15:0/0:0) + Phosphate; catalyst: Phosphatidate phosphatase LPIN1 (Lpin1)
6. DG(22:0/15:0/0:0) + Isotridecanoyl-CoA => Coenzyme A + TG(22:0/15:0/i-13:0); catalyst: Diacylglycerol O-acyltransferase 1 (Dgat1)

## Linked pathways
Glycolysis via Dihydroxyacetone phosphate

## References
PMID 8944226